Base excision repair - Providencia stuartii BE2467
KEGG pathway psta03410
Organism: Providencia stuartii BE2467 (Prokaryotes > Bacteria > Enterobacteria > Providencia)
Projected from a reference pathway through KEGG orthologs, so not all of it need apply to this organism.
Only part of this genome's gene assignments is listed here.
Class: Genetic Information Processing > Replication and repair

[Genes]
BGK56_03650: exodeoxyribonuclease III [K01142; EC 3.1.11.2]
BGK56_05125: deoxyribonuclease IV [K01151; EC 3.1.21.2]
BGK56_12015: DNA-3-methyladenine glycosidase [K01246; EC 3.2.2.20]
BGK56_12320: 3-methyladenine DNA glycosylase 2 [K01247; EC 3.2.2.21]
ligA (BGK56_06185): DNA ligase (NAD(+)) LigA [K01972; EC 6.5.1.2]
BGK56_12045: DNA ligase B [K01972; EC 6.5.1.2]
BGK56_11895: DNA polymerase I [K02335; EC 2.7.7.7]
BGK56_08945: A/G-specific adenine glycosylase [K03575; EC 3.2.2.31]
BGK56_06560: uracil-DNA glycosylase [K03648; EC 3.2.2.27]
BGK56_13735: DNA-formamidopyrimidine glycosylase [K10563; EC 3.2.2.23, 4.2.99.18]
BGK56_03370: endonuclease III [K10773; EC 3.2.2.-, 4.2.99.18]
